Organism: Saccharomyces cerevisiae S288C
Source: YMDB

Proteins
Probable 1-acyl-sn-glycerol-3-phosphate acyltransferase (SLC1, YDL052C, P33333); Glycerol-3-phosphate O-acyltransferase 1 (GPT1, YBL011W, P32784); Glycerol-3-phosphate O-acyltransferase 2 (GPT2, YKR067W, P36148); Lysophospholipid acyltransferase (ALE1, YOR175C, Q08548); CDP-diacylglycerol--glycerol-3-phosphate 3-phosphatidyltransferase (PGS1, YCL004W, P25578); Phosphatidate cytidylyltransferase (CDS1, YBR029C, P38221); Cardiolipin synthase (CRD1, YDL142C, Q07560); Lipase 5 (TGL5, YOR081C, Q12043); Lipase 4 (TGL4, YKR089C, P36165); Phosphatidylglycerophosphatase GEP4, mitochondrial (GEP4, YHR100C, P38812); Taz1p (N1NWI7); Cld1p (N1P9W4); Mitochondrial distribution and morphology protein 35 (MDM35, YKL053C-A, O60200); Mitochondrial distribution and morphology protein 10 (MDM10, YAL010C, P18409); Maintenance of mitochondrial morphology protein 1 (MMM1, YLL006W, P41800); Mitochondrial distribution and morphology protein 34 (MDM34, YGL219C, P53083); Phosphatidate cytidylyltransferase, mitochondrial (TAM41, YGR046W, P53230); Protein UPS1, mitochondrial (UPS1, YLR193C, Q05776); Lysophosphatidic acid:oleoyl-CoA acyltransferase 1 (LOA1, YPR139C, Q06508); Mitochondrial distribution and morphology protein 12 (MDM12, YOL009C, Q92328)

Metabolites
Coenzyme A; Glycerol 3-phosphate; Pyrophosphate; LPA(16:0/0:0); Cytidine triphosphate; Palmityl-CoA; Dihydroxyacetone phosphate; Cytidine monophosphate; NADPH; NADP; hexadec-2-enoyl-CoA; palmitoyl-CoA; hydron; water; phosphate; PA(16:0/16:1(9Z)); CL(12:0/14:0/20:1(13Z)/22:1(11Z)); 1-MLCL(0:0/12:0/14:0/20:1(13Z)); 2-MLCL(16:0/16:0/16:0/0:0); CDP-DG(12:0/14:0); CDP-DG(16:0/16:0); PA(12:0/14:0); PGP(16:0/16:0); PG(16:0/16:0); Glycerone phosphate

Reactions of these enzymes among the pathway's metabolites
1. CDP-DG(16:0/16:0) + Glycerol 3-phosphate => PGP(16:0/16:0) + hydron + Cytidine monophosphate; enzyme: CDP-diacylglycerol--glycerol-3-phosphate 3-phosphatidyltransferase (PGS1)
2. PGP(16:0/16:0) + water => phosphate + PG(16:0/16:0); enzyme: Phosphatidylglycerophosphatase GEP4, mitochondrial (GEP4)
3. PG(16:0/16:0) + CDP-DG(16:0/16:0) => Cytidine monophosphate + Hydrogen Ion + CL(12:0/14:0/20:1(13Z)/22:1(11Z)); enzyme: Cardiolipin synthase (CRD1)
4. CL(12:0/14:0/20:1(13Z)/22:1(11Z)) => 1-MLCL(0:0/12:0/14:0/20:1(13Z)); enzyme: Cld1p (N1P9W4)
5. PA(12:0/14:0) + Hydrogen Ion + Cytidine triphosphate => Pyrophosphate + CDP-DG(12:0/14:0); enzyme: Phosphatidate cytidylyltransferase (CDS1), Phosphatidate cytidylyltransferase, mitochondrial (TAM41)
6. CDP-DG(12:0/14:0) + Glycerol 3-phosphate => PGP(16:0/16:0) + Hydrogen Ion + Cytidine monophosphate; enzyme: CDP-diacylglycerol--glycerol-3-phosphate 3-phosphatidyltransferase (PGS1)
7. 2-MLCL(16:0/16:0/16:0/0:0) => CL(12:0/14:0/20:1(13Z)/22:1(11Z)); enzyme: Taz1p (N1NWI7)

Pathway: Cardiolipin Biosynthesis CL(12:0/14:0/20:1(13Z)/22:1(11Z)) (PW006330)